One subsystem of Nostoc-punctiforme (paromita98/RECONSTRUCTION-OF-GENOME-SCALE-METABOLIC-MODEL), a genome-scale metabolic model of Nostoc punctiforme: 4 reactions and 1 gene.

reaction | equation | compartment | EC | gene rule | PMID
Acetyl-CoA:acetyl-CoA C-acetyltransferase | 2 Acetyl-CoA ⇌ CoA + Acetoacetyl-CoA | cytosol | 2.3.1.16, 2.3.1.9 | - | -
Isopentenyl-diphosphate delta3-delta2-isomerase | Isopentenyldiphosphate ⇌ DMAPP | cytosol | 5.3.3.2 | NC_010628_1_1497509_1496541 | -
butanoyl-CoA:acetyl-CoA C-butanoyltransferase | Acetyl-CoA + Butyryl-CoA ⇌ CoA + 3-Oxohexanoyl-CoA | cytosol | 2.3.1.16 | - | -
Isopentenyl phosphate isomerase | Isopentenyl phosphate ⇌ DMAP | cytosol | 5.3.3.2 | NC_010628_1_1497509_1496541 | -

Subsystem: isoprene biosynthesis II (engineered)